One subsystem of P1_D1 (Mvgnu/glyclact), a genome-scale metabolic model of an organism or community that the file does not name: 3 reactions and 9 genes.
The model file names no subsystems; reactions are grouped by the subsystem or pathway that their identifiers have in BiGG, VMH, KEGG or MetaCyc, so a group may be only a fragment of its pathway.

reaction | equation | compartment | EC | gene rule | PMID
R Propane 1 2 diol dehydratase | (R)-Propane-1,2-diol => H2O + Propanal | cytosol | - | LEKOLBFH_02472 and LEKOLBFH_02473 and LEKOLBFH_02474 and LEKOLBFH_02475 and LEKOLBFH_02476 | -
Alcohol dehydrogenase Propanal | H+ + Nicotinamide adenine dinucleotide - reduced + Propanal <=> Nicotinamide adenine dinucleotide + 1-Propanol | cytosol | 1.1.1.1, 1.1.1.2, 1.1.1.202, 1.1.1.21, 1.1.1.51 | LEKOLBFH_02464 or LEKOLBFH_04120 or LEKOLBFH_04471 | -
Methylmalonate-semialdehyde dehydrogenase (propanol) | Coenzyme A + Nicotinamide adenine dinucleotide + Propanal => H+ + Nicotinamide adenine dinucleotide - reduced + Propanoyl-CoA | cytosol | 1.2.1.87 | LEKOLBFH_02465 | -

Subsystem: 1 2 Propanediol Catabolism